One subsystem of Chlamydia trachomatis D/UW-3/CX SEED model (ModelSEED/ProjectNotebooks), a genome-scale metabolic model of Chlamydia trachomatis: 7 reactions and 6 genes.

1. Shikimate:NADP+ 5-oxidoreductase, EC 1.1.1.25
   NADP + Shikimate ⇌ NADPH + H+ + 3-Dehydroshikimate  (cytosol)
   Genes: peg.377

2. ATP:shikimate 3-phosphotransferase, EC 2.7.1.71
   ATP + Shikimate ⇌ ADP + 3-phosphoshikimate  (cytosol)
   Genes: peg.374

3. Phosphoenolpyruvate:3-phosphoshikimate, EC 2.5.1.19
   Phosphoenolpyruvate + 3-phosphoshikimate ⇌ Phosphate + H+ + 5-O--1-Carboxyvinyl-3-phosphoshikimate  (cytosol)
   Genes: peg.373

4. 5-O-(1-Carboxyvinyl)-3-phosphoshikimate phosphate-lyase, EC 4.2.3.5
   5-O--1-Carboxyvinyl-3-phosphoshikimate → Phosphate + H+ + Chorismate  (cytosol)
   Genes: peg.375

5. Phosphoenolpyruvate:D-erythrose-4-phosphate, EC 2.5.1.54
   H2O + Phosphoenolpyruvate + D-Erythrose4-phosphate → Phosphate + H+ + DAHP  (cytosol)
   Genes: peg.389

6. 2-Dehydro-3-deoxy-D-arabino-heptonate 7-phosphate phosphate-lyase, EC 4.2.3.4
   DAHP → Phosphate + H+ + 5-Dehydroquinate  (cytosol)
   Genes: peg.376

7. 3-Dehydroquinate hydro-lyase, EC 4.2.1.10
   5-Dehydroquinate → H2O + 3-Dehydroshikimate  (cytosol)
   Genes: peg.377

Genes: peg.377, peg.373, peg.376, peg.375, peg.374, peg.389

Subsystem: Common Pathway For Synthesis of Aromatic Compounds (DAHP synthase to chorismate)